Organism: Bos taurus
Category: Metabolic
Propagated by homology from PW021974

Description:
A triglyceride (TG, triacylglycerol, TAG, or triacylglyceride) is an ester derived from glycerol and three fatty acids. Triglycerides are the main constituents of body fat in humans and other animals, as well as vegetable fat. They are also present in the blood to enable the bidirectional transference of adipose fat and blood glucose from the liver, and are a major component of human skin oils (Wikipedia). De novo biosynthesis of triglycerides is also known as the phosphatidic acid pathway, and it is mainly associated with the liver and adipose tissue. All membrane-localized enzymes are coloured dark green in the image. First, dihydroxyacetone phosphate (or glycerone phosphate) from glycolysis is used by the cytosolic enzyme glycerol-3-phosphate dehydrogenase [NAD(+)] to synthesize sn-glycerol 3-phosphate. Second, the mitochondrial outer membrane enzyme glycerol-3-phosphate acyltransferase esterifies an acyl-group to the sn-1 position of sn-glycerol 3-phosphate to form 1-acyl-sn-glycerol 3-phosphate (lysophosphatidic acid or LPA). The next three steps are localized to the endoplasmic reticulum membrane. The enzyme 1-acyl-sn-glycerol-3-phosphate acyltransferase converts LPA into phosphatidic acid (1,2-diacyl-sn-glycerol 3-phosphate) by esterifying an acyl-group to the sn-2 position of the glycerol backbone. Next, magnesium-dependent phosphatidate phosphatase catalyzes the conversion of phosphatidic acid into diacylglycerol. Last, the enzyme diacylglycerol O-acyltransferase synthesizes triacylglycerol from diacylglycerol and a fatty acyl-CoA.

Reactions and transport:
1. NADH + Dihydroxyacetone phosphate + Hydrogen Ion => NAD + Glycerol 3-phosphate; catalysed by Glycerol-3-phosphate dehydrogenase [NAD(+)], cytoplasmic (GPD1)
2. Myristoleoyl-CoA + Glycerol 3-phosphate => Coenzyme A + LPA(14:1(9Z)/0:0); catalysed by Dihydroxyacetone phosphate acyltransferase (GNPAT)
3. Transport: LPA(14:1(9Z)/0:0) [Mitochondrial Outer Membrane] => LPA(14:1(9Z)/0:0) [Endoplasmic Reticulum Membrane]
4. LPA(14:1(9Z)/0:0) + Stearidonoyl-CoA => Coenzyme A + PA(14:1(9Z)/18:4(6Z,9Z,12Z,15Z)); catalysed by 1-acyl-sn-glycerol-3-phosphate acyltransferase alpha (AGPAT1)
5. Water + PA(14:1(9Z)/18:4(6Z,9Z,12Z,15Z)) => DG(14:1(9Z)/18:4(6Z,9Z,12Z,15Z)/0:0) + Phosphate; catalysed by Lipin 1 (LPIN1)
6. Docosahexaenoyl-CoA + DG(14:1(9Z)/18:4(6Z,9Z,12Z,15Z)/0:0) => Coenzyme A + TG(14:1(9Z)/18:4(6Z,9Z,12Z,15Z)/22:6(4Z,7Z,10Z,13Z,16Z,19Z)); catalysed by Diacylglycerol O-acyltransferase 1 (DGAT1)

Linked pathways:
Glycolysis via Dihydroxyacetone phosphate

Proteins:
Glycerol-3-phosphate dehydrogenase [NAD(+)], cytoplasmic (GPD1, Q5EA88); Dihydroxyacetone phosphate acyltransferase (GNPAT, A4IF87); Lipin 1 (LPIN1, E1BPE8); Diacylglycerol O-acyltransferase 1 (DGAT1, Q8MK44); 1-acyl-sn-glycerol-3-phosphate acyltransferase alpha (AGPAT1, Q95JH2)

Metabolites:
Coenzyme A; DG(14:1(9Z)/18:4(6Z,9Z,12Z,15Z)/0:0); Dihydroxyacetone phosphate; Docosahexaenoyl-CoA; Glycerol 3-phosphate; Hydrogen Ion; LPA(14:1(9Z)/0:0); Myristoleoyl-CoA; NAD; NADH; PA(14:1(9Z)/18:4(6Z,9Z,12Z,15Z)); Phosphate; Stearidonoyl-CoA; TG(14:1(9Z)/18:4(6Z,9Z,12Z,15Z)/22:6(4Z,7Z,10Z,13Z,16Z,19Z)); Water

References:
PMID 8944226

Pathway: De Novo Triacylglycerol Biosynthesis TG(14:1(9Z)/18:4(6Z,9Z,12Z,15Z)/22:6(4Z,7Z,10Z,13Z,16Z,19Z)) (SMP0073337, PW074353)